2-arachidonoylglycerol biosynthesis in Isoalcanivorax pacificus
Subsystem of Alcanivorax-pacificus (paromita98/RECONSTRUCTION-OF-GENOME-SCALE-METABOLIC-MODEL), a genome-scale metabolic model of Isoalcanivorax pacificus. It holds 25 reactions.

1. 3-sn-phosphatidate phosphohydrolase, EC 3.1.3.4
   H2O + Sphinganine 1-phosphate => Phosphate + Sphinganine  (cytosol)

2. 3-sn-phosphatidate phosphohydrolase, EC 3.1.3.4
   H2O + Sphingosine 1-phosphate => Phosphate + H+ + Sphingoid  (cytosol)

3. 3-sn-phosphatidate phosphohydrolase, EC 3.1.3.4
   H2O + Ceramide phosphate => Phosphate + H+ + Ceramide  (cytosol)

4. Phosphatidylcholine cholinephosphohydrolase, EC 3.1.4.3
   H2O + Lecithin => H+ + Phosphocholine + 1,2-Diacyl-sn-glycerol  (cytosol)

5. Phosphatidylglycerol cholinephosphohydrolase, EC 3.1.4.3
   H2O + Phosphatidylglycerol => H+ + Glycerol-3-phosphate + 1,2-Diacyl-sn-glycerol  (cytosol)

6. Phosphatidylethanolamine ethanolaminephosphohydrolase, EC 3.1.4.3
   H2O + Phosphatidylethanolamine => 1,2-Diacyl-sn-glycerol + Phosphoethanolamine  (cytosol)

7. 1,2-Diacyl-sn-glycerol 3-phosphate phosphohydrolase, EC 3.1.3.4
   H2O + 1,2-diacyl-sn-glycerol 3-phosphate => Phosphate + H+ + 1,2-Diacyl-sn-glycerol  (cytosol)

8. 1-Phosphatidyl-D-myo-inositol inositolphosphohydrolase, EC 3.1.4.3
   H2O + 1-Phosphatidyl-myo-inositol => H+ + 1,2-Diacyl-sn-glycerol + Inositol 1-phosphate  (cytosol)

9. 1-Phosphatidyl-1D-myo-inositol-4,5-bisphosphate inositoltrisphosphohydrolase, EC 3.1.4.11
   H2O + Phosphatidylinositol-4,5-bisphosphate => 1,2-Diacyl-sn-glycerol + Ins(1,4,5)P3  (cytosol)

10. 1-Alkyl-2-acyl-sn-glycero-3-phosphate phosphohydrolase, EC 3.1.3.4
   H2O + 2-Acyl-1-alkyl-sn-glycero-3-phosphate => Phosphate + H+ + 1-Alkyl-2-acylglycerol  (cytosol)

11. Plasmenylethanolamine ethanolamine phosphohydrolase, EC 3.1.4.3
   H2O + Plasmenylethanolamine => Phosphoethanolamine + 1-Alkenyl-2-acylglycerol  (cytosol)

12. Phosphatidate phosphatase (n-C12:0), EC 3.1.3.4
   H2O + 1,2-didodecanoyl-sn-glycerol 3-phosphate => Phosphate + H+ + 1,2-Diacyl-sn-glycerol didodecanoyl  (cytosol)

13. Phosphatidate phosphatase (n-C14:0), EC 3.1.3.4
   H2O + 1,2-ditetradecanoyl-sn-glycerol 3-phosphate => Phosphate + H+ + 1,2-Diacyl-sn-glycerol ditetradecanoyl  (cytosol)

14. Phosphatidate phosphatase (n-C14:1), EC 3.1.3.4
   H2O + 1,2-ditetradec-7-enoyl-sn-glycerol 3-phosphate => Phosphate + H+ + 1,2-Diacyl-sn-glycerol ditetradec-7-enoyl  (cytosol)

15. Phosphatidate phosphatase (n-C16:0), EC 3.1.3.4
   H2O + 1,2-dihexadecanoyl-sn-glycerol 3-phosphate => Phosphate + H+ + 1,2-Diacyl-sn-glycerol dihexadecanoyl  (cytosol)

16. Phosphatidate phosphatase (n-C16:1), EC 3.1.3.4
   H2O + 1,2-dihexadec-9-enoyl-sn-glycerol 3-phosphate => Phosphate + H+ + 1,2-Diacyl-sn-glycerol dihexadec-9-enoyl  (cytosol)

17. Phosphatidate phosphatase (n-C18:0), EC 3.1.3.4
   H2O + 1,2-dioctadecanoyl-sn-glycerol 3-phosphate => Phosphate + H+ + 1,2-Diacyl-sn-glycerol dioctadecanoyl  (cytosol)

18. Phosphatidate phosphatase (n-C18:1), EC 3.1.3.4
   H2O + 1,2-dioctadec-11-enoyl-sn-glycerol 3-phosphate => Phosphate + H+ + 1,2-Diacyl-sn-glycerol dioctadec-11-enoyl  (cytosol)

19. isoheptadecanoyl-phosphatidic acid phosphatase, EC 3.1.3.4
   H2O + 1,2-diisoheptadecanoyl-sn-glycerol 3-phosphate => Phosphate + H+ + 1,2-Diisoheptadecanoyl-sn-glycerol  (cytosol)

20. anteisoheptadecanoyl-phosphatidic acid phosphatase, EC 3.1.3.4
   H2O + 1,2-dianteisoheptadecanoyl-sn-glycerol 3-phosphate => Phosphate + H+ + 1,2-Dianteisoheptadecanoyl-sn-glycerol  (cytosol)

21. isotetradecanoyl-phosphatidic acid phosphatase, EC 3.1.3.4
   H2O + 1,2-diisotetradecanoyl-sn-glycerol 3-phosphate => Phosphate + H+ + 1,2-Diisotetradecanoyl-sn-glycerol  (cytosol)

22. isopentadecanoyl-phosphatidic acid phosphatase, EC 3.1.3.4
   H2O + 1,2-diisopentadecanoyl-sn-glycerol 3-phosphate => Phosphate + H+ + 1,2-Diisopentadecanoyl-sn-glycerol  (cytosol)

23. anteisopentadecanoyl-phosphatidic acid phosphatase, EC 3.1.3.4
   H2O + 1,2-dianteisopentadecanoyl-sn-glycerol 3-phosphate => Phosphate + H+ + 1,2-Dianteisopentadecanoyl-sn-glycerol  (cytosol)

24. isohexadecanoyl-phosphatidic acid phosphatase, EC 3.1.3.4
   H2O + 1,2-diisohexadecanoyl-sn-glycerol 3-phosphate => Phosphate + H+ + 1,2-Diisohexadecanoyl-sn-glycerol  (cytosol)

25. phosphatidate phosphatase, EC 3.1.3.4
   H2O + (2R)-2,3-bis(hexadecanoyloxy)propyl phosphate => Phosphate + (2S)-3-hydroxypropane-1,2-diyl dihexadecanoate  (cytosol)